One subsystem of Lactobacillus salivarius strain 866_LSAL (Tjmoutinho/Lactobacillus), a genome-scale metabolic model of Ligilactobacillus salivarius: 3 reactions and 3 genes.
The model file names no subsystems; reactions are grouped by the subsystem or pathway that their identifiers have in BiGG, VMH, KEGG or MetaCyc, so a group may be only a fragment of its pathway.

- L-Alanine <-> D-Alanine in the cytosol. alanine racemase (EC 5.1.1.1), encoded by 1624_._27_._peg_._1738 or 1624_._27_._peg_._756.
- 2-Oxoglutarate + D-Alanine <-> Pyruvate + D-Glutamate in the cytosol. D-Alanine:2-oxoglutarate aminotransferase (EC 2.6.1.21), encoded by 1624_._27_._peg_._1541.
- ATP + 2 D-Alanine -> ADP + Phosphate + H+ + Ala-Ala in the cytosol. D-AlanineD-Alanine ligase (ADP-forming) (EC 6.3.2.4), no gene assigned.

Genes: 1624_._27_._peg_._1541, 1624_._27_._peg_._1738, 1624_._27_._peg_._756

Subsystem: D-Alanine metabolism